One subsystem of EMBL GEMs Lactobacillus crispatus ST1, a genome-scale metabolic model of Lactobacillus crispatus ST1: 3 reactions.
The model file names no subsystems; reactions are grouped by the subsystem or pathway that their identifiers have in BiGG, VMH, KEGG or MetaCyc, so a group may be only a fragment of its pathway.

1. Murein lytic transglycosylase (murein4p3p) (periplasm)
   Two linked disacharide tetrapeptide and tripeptide murein units (uncrosslinked, middle of chain) => N-Acetyl-D-glucosamine(anhydrous)N-Acetylmuramyl-tripeptide + N-Acetyl-D-glucosamine(anhydrous)N-Acetylmuramyl-tetrapeptide  (periplasm)

2. N-Acetyl-D-glucosamine(anhydrous)N-Acetylmuramyl-tripeptide amidase (periplasm)
   N-Acetyl-D-glucosamine(anhydrous)N-Acetylmuramyl-tripeptide + H2O => L-alanine-D-glutamate-meso-2,6-diaminoheptanedioate + N-Acetyl-D-glucosamine(anhydrous)N-Acetylmuramic acid  (periplasm)

3. N-Acetyl-D-glucosamine(anhydrous)N-Acetylmuramyl-tetrapeptide amidase (periplasm)
   N-Acetyl-D-glucosamine(anhydrous)N-Acetylmuramyl-tetrapeptide + H2O => L-alanine-D-glutamate-meso-2,6-diaminoheptanedioate-D-alanine + N-Acetyl-D-glucosamine(anhydrous)N-Acetylmuramic acid  (periplasm)

Subsystem: Murein Recycling